Vitamin A Metabolism in Homo sapiens
Subsystem of Human_S_4_DEF (opencobra/cobratoolbox), a genome-scale metabolic model of Homo sapiens. It holds 35 reactions.

1. Beta-Carotene dioxygenase, EC 1.13.11.63, 1.14.99.36
   Beta-Carotene + O2 -> 2 All-trans-Retinal  (cytosol)

2. Retinal dehydrogenase, EC 1.2.1.36
   H2O + NAD+ + All-trans-Retinal <-> 2 H+ + NADH + Retinoate  (cytosol)

3. 4-oxo-retinoic acid formation (oxidation)
   O2 + 2 Retinoate -> 2 4-oxo-retonoic acid  (cytosol)

4. 13-cis-4-oxo-retinoic acid isomerase
   4-oxo-retonoic acid <-> 13-cis-oretn(c)  (cytosol)

5. Retinoic acid hydroxylation (P450), EC 1.14.14.1
   H+ + NADPH + O2 + Retinoate -> H2O + 4 hydroxy retinoic acid + NADP+  (cytosol)

6. 13-cis-retinoic acid isomerase
   Retinoate <-> 13-cis-retn(c)  (cytosol)

7. 13-cis-4-oxo-retinoic acid formation (oxidation)
   2 13-cis-retn(c) + O2 -> 2 13-cis-oretn(c)  (cytosol)

8. Retinal dehydrogenase
   H2O + NAD+ + retinal-cis-13(c) <-> 13-cis-retn(c) + 2 H+ + NADH  (cytosol)

9. Retinoyl CoA formation
   ATP + CoA + Retinoate -> AMP + Diphosphate + Retncoa c  (cytosol)

10. Retinal dehydrogenase (NADPH)
   H2O + NADP+ + All-trans-Retinal -> 2 H+ + NADPH + Retinoate  (cytosol)

11. Retinal isomerase (11-cis), EC 5.2.1.3
   All-trans-Retinal <-> retinal-11-cis(c)  (cytosol)

12. Retinol dehydrogenase (11-cis,NADH), EC 1.1.1.315
   NAD+ + retinol-cis-11(c) <-> H+ + NADH + retinal-11-cis(c)  (cytosol)

13. Retinal isomerase (9-cis)
   All-trans-Retinal <-> retinal-cis-9(c)  (cytosol)

14. Retinol dehydrogenase (9-cis,NADH), EC 1.1.1.315
   NAD+ + retinol-9-cis(c) <-> H+ + NADH + retinal-cis-9(c)  (cytosol)

15. Retinol dehydrogenase (all-trans), EC 1.1.1.1, 1.1.1.105
   NAD+ + All-trans-Retinol <-> H+ + NADH + All-trans-Retinal  (cytosol)

16. Retinyl ester hydrolase (9-cis), extracellular
   9-cis-retfa(e) + H2O -> R total 2 position + H+ + retinol-9-cis(e)  (extracellular space)

17. Retinyl ester hydrolase (11-cis), extracellular
   11-cis-retfa(e) + H2O -> R total 2 position + H+ + retinol-cis-11(e)  (extracellular space)

18. Retinyl ester hydrolase, extracellular
   H2O + Fatty acid retinol -> R total 2 position + H+ + All-trans-Retinol  (extracellular space)

19. UDP-glucuronosyltransferase 1-10 precursor, microsomal, EC 2.4.1.17
   Retinoate + UDP-D-glucuronate -> Retinoyl glucuronide + UDP  (endoplasmic reticulum)

20. UDP-glucuronosyltransferase 1-10 precursor, microsomal (13-cis)
   13-cis-retn(r) + UDP-D-glucuronate -> 13-cis-retnglc(r) + UDP  (endoplasmic reticulum)

21. Lecithin retinol acyltransferase
   Phosphatidylcholine (homo sapiens) + All-trans-Retinol -> Lysophosphatidylcholine (homo sapiens) + Fatty acid retinol  (cytosol)

22. Retinyl ester hydrolase
   H2O + Fatty acid retinol -> R total 2 position + H+ + All-trans-Retinol  (cytosol)

23. Retinol dehydrogenase (all-trans,NADPH), EC 1.1.1.-, 1.1.1.300
   NADP+ + All-trans-Retinol -> H+ + NADPH + All-trans-Retinal  (cytosol)

24. Retinol acyltransferase
   Rtotal2coa c + All-trans-Retinol -> CoA + Fatty acid retinol  (cytosol)

25. Retinol isomerase (11-cis), EC 5.2.1.7
   All-trans-Retinol <-> retinol-cis-11(c)  (cytosol)

26. Lecithin retinol acyltransferase (11-cis)
   Phosphatidylcholine (homo sapiens) + retinol-cis-11(c) -> 11-cis-retfa(c) + Lysophosphatidylcholine (homo sapiens)  (cytosol)

27. Retinyl ester hydrolase (11-cis)
   11-cis-retfa(c) + H2O -> R total 2 position + H+ + retinol-cis-11(c)  (cytosol)

28. Retinol dehydrogenase (11-cis,NADPH), EC 1.1.1.-
   NADP+ + retinol-cis-11(c) -> H+ + NADPH + retinal-11-cis(c)  (cytosol)

29. Retinol isomerase (9-cis)
   All-trans-Retinol <-> retinol-9-cis(c)  (cytosol)

30. Lecithin retinol acyltransferase (9-cis)
   Phosphatidylcholine (homo sapiens) + retinol-9-cis(c) -> 9-cis-retfa(c) + Lysophosphatidylcholine (homo sapiens)  (cytosol)

31. Retinyl ester hydrolase (9-cis)
   9-cis-retfa(c) + H2O -> R total 2 position + H+ + retinol-9-cis(c)  (cytosol)

32. Retinol dehydrogenase (9-cis,NADPH), EC 1.1.1.-
   NADP+ + retinol-9-cis(c) -> H+ + NADPH + retinal-cis-9(c)  (cytosol)

33. Retinol isomerase (13-cis)
   All-trans-Retinol <-> retinol-cis-13(c)  (cytosol)

34. Retinol dehydrogenase (13-cis,NADH)
   NAD+ + retinol-cis-13(c) <-> H+ + NADH + retinal-cis-13(c)  (cytosol)

35. Retinal dehydrogenase (NADPH)
   H2O + NADP+ + retinal-cis-13(c) -> 13-cis-retn(c) + 2 H+ + NADPH  (cytosol)